Phenylalanine, tyrosine and tryptophan biosynthesis in an organism or community that the file does not name
Subsystem of PR_BF_Cellulose (itsamit/BovineGut), a genome-scale metabolic model of an organism or community that the file does not name. It holds 40 reactions and 35 genes.
The model file names no subsystems; reactions are grouped by the subsystem or pathway that their identifiers have in BiGG, VMH, KEGG or MetaCyc, so a group may be only a fragment of its pathway.

- Shikimate + ATP <-> 3-phosphoshikimate + ADP + H+ in the c0bf. ATP:shikimate 3-phosphotransferase (EC 2.7.1.71), encoded by fig|6666666.1032887.peg.3744 or fig|6666666.1032887.peg.623.
- Phosphoenolpyruvate + 3-phosphoshikimate <-> Phosphate + 5-O--1-Carboxyvinyl-3-phosphoshikimate in the c0bf. Phosphoenolpyruvate:3-phosphoshikimate 5-O-(1-carboxyvinyl)-transferase (EC 2.5.1.19), no gene assigned.
- 5-O--1-Carboxyvinyl-3-phosphoshikimate -> Phosphate + Chorismate in the c0bf. 5 O 1 Carboxyvinyl 3 phosphoshikimate phosphate lyase chorismate forming (EC 4.2.3.5), encoded by fig|6666666.1032887.peg.41.
- Chorismate + L-Glutamine -> Anthranilate + Pyruvate + L-Glutamate + H+ in the c0bf. Chorismate pyruvate-lyase (amino-accepting) (EC 4.1.3.27), encoded by (fig|6666666.1032887.peg.937) and (fig|6666666.1032887.peg.938).
- Anthranilate + PRPP -> PPi + H+ + N-5-phosphoribosyl-anthranilate in the c0bf. N 5 Phospho D ribosylanthranilate pyrophosphate phosphoribosyl transferase (EC 2.4.2.18), encoded by fig|6666666.1032887.peg.3305.
- N-5-phosphoribosyl-anthranilate <-> 1-(2-carboxyphenylamino)-1-deoxyribulose 5-phosphate in the c0bf. N-(5-Phospho-beta-D-ribosyl)anthranilate ketol-isomerase (EC 5.3.1.24), encoded by fig|6666666.1032887.peg.3303.
- H+ + 1-(2-carboxyphenylamino)-1-deoxyribulose 5-phosphate -> H2O + CO2 + Indoleglycerol phosphate in the c0bf. 1 2 Carboxyphenylamino 1 deoxy D ribulose 5 phosphate carboxy lyasecyclizing (EC 4.1.1.48), encoded by fig|6666666.1032887.peg.3304.
- Indoleglycerol phosphate <-> Glyceraldehyde3-phosphate + indol in the c0bf. 1S 2R 1 C indol 3 ylglycerol 3 phosphate D glyceraldehyde 3 phosphate lyase (EC 4.1.2.8, 4.2.1.20), encoded by (fig|6666666.1032887.peg.3302) and (fig|6666666.1032887.peg.3301).
- L-Serine + indol -> L-Tryptophan + H2O in the c0bf. L serine hydro lyase adding indole L tryptophan forming (EC 4.2.1.122, 4.2.1.20), encoded by (fig|6666666.1032887.peg.3302) and (fig|6666666.1032887.peg.3301).
- NH3 + Chorismate -> H2O + Pyruvate + H+ + Anthranilate in the c0bf. chorismate pyruvate lyase amino accepting anthranilate forming (EC 4.1.3.27), encoded by (fig|6666666.1032887.peg.937) and (fig|6666666.1032887.peg.938).
- Chorismate -> Prephenate in the c0bf. Chorismate pyruvatemutase (EC 5.4.99.5), no gene assigned.
- Prephenate + NAD -> p-hydroxyphenylpyruvate + NADH + CO2 in the c0bf. Prephenate:NAD+ oxidoreductase(decarboxylating) (EC 1.3.1.12), encoded by fig|6666666.1032887.peg.2375.
- NADP + Prephenate -> NADPH + CO2 + p-hydroxyphenylpyruvate in the c0bf. Prephenate:NADP+ oxidoreductase(decarboxylating) (EC 1.3.1.13), encoded by fig|6666666.1032887.peg.2375.
- H+ + Prephenate -> Phenylpyruvate + H2O + CO2 in the c0bf. prephenate hydro lyase decarboxylating phenylpyruvate forming (EC 4.2.1.51, 4.2.1.91), encoded by fig|6666666.1032887.peg.957 or fig|6666666.1032887.peg.3545.
- Pretyrosine + Oxaloacetate <-> L-Aspartate + Prephenate in the c0bf. L arogenate 2 oxoglutarate aminotransferase (EC 2.6.1.57, 2.6.1.78), encoded by fig|6666666.1032887.peg.4031.
- H+ + Pretyrosine -> H2O + CO2 + L-Phenylalanine in the c0bf. L arogenate hydro lyase decarboxylating L phenylalanine forming (EC 4.2.1.51, 4.2.1.91), encoded by fig|6666666.1032887.peg.3545.
- H2O + Phosphoenolpyruvate + D-Erythrose4-phosphate -> Phosphate + DAHP in the c0bf. Phosphoenolpyruvate D erythrose 4 phosphate C 1 carboxyvinyltransferase phosphate hydrolysing 2 carboxy 2 oxoethyl forming (EC 2.5.1.54, 4.1.2.15), encoded by unknown genes and (fig|6666666.1032887.peg.923).
- DAHP -> 5-Dehydroquinate + Phosphate in the c0bf. 2 Dehydro 3 deoxy D arabino heptonate 7 phosphate phosphate lyase cyclyzing (EC 4.2.3.4), encoded by fig|6666666.1032887.peg.1113.
- 5-Dehydroquinate -> 3-Dehydroshikimate + H2O in the c0bf. 3-Dehydroquinate hydro-lyase (EC 4.2.1.10), encoded by fig|6666666.1032887.peg.622.
- NADP + Shikimate <-> NADPH + H+ + 3-Dehydroshikimate in the c0bf. Shikimate:NADP+ 3-oxidoreductase (EC 1.1.1.25, 1.1.1.282), no gene assigned.
- Shikimate + ATP <-> 3-phosphoshikimate + ADP + H+ in the c0pr. ATP:shikimate 3-phosphotransferase (EC 2.7.1.71), encoded by fig|6666666.670881.peg.2744.
- 3-phosphoshikimate + Phosphoenolpyruvate -> 5-O--1-Carboxyvinyl-3-phosphoshikimate + Phosphate in the c0pr. Phosphoenolpyruvate 3 phosphoshikimate 5 O 1 carboxyvinyl transferase (EC 2.5.1.19), encoded by unknown gene.
- 5-O--1-Carboxyvinyl-3-phosphoshikimate -> Phosphate + Chorismate in the c0pr. 5 O 1 Carboxyvinyl 3 phosphoshikimate phosphate lyase chorismate forming (EC 4.2.3.5), encoded by fig|6666666.670881.peg.558.
- Chorismate + L-Glutamine -> Anthranilate + Pyruvate + L-Glutamate + H+ in the c0pr. Chorismate pyruvate-lyase (amino-accepting) (EC 4.1.3.27), encoded by fig|6666666.670881.peg.1530 and fig|6666666.670881.peg.1531.
- Anthranilate + PRPP -> PPi + H+ + N-5-phosphoribosyl-anthranilate in the c0pr. N 5 Phospho D ribosylanthranilate pyrophosphate phosphoribosyl transferase (EC 2.4.2.18), encoded by fig|6666666.670881.peg.1532.
- N-5-phosphoribosyl-anthranilate <-> 1-(2-carboxyphenylamino)-1-deoxyribulose 5-phosphate in the c0pr. N-(5-Phospho-beta-D-ribosyl)anthranilate ketol-isomerase (EC 5.3.1.24), encoded by fig|6666666.670881.peg.1534.
- H+ + 1-(2-carboxyphenylamino)-1-deoxyribulose 5-phosphate -> H2O + CO2 + Indoleglycerol phosphate in the c0pr. 1 2 Carboxyphenylamino 1 deoxy D ribulose 5 phosphate carboxy lyasecyclizing (EC 4.1.1.48), encoded by fig|6666666.670881.peg.1533.
- Indoleglycerol phosphate <-> Glyceraldehyde3-phosphate + indol in the c0pr. 1S 2R 1 C indol 3 ylglycerol 3 phosphate D glyceraldehyde 3 phosphate lyase (EC 4.1.2.8, 4.2.1.20), encoded by fig|6666666.670881.peg.1529 and fig|6666666.670881.peg.1535.
- L-Serine + indol -> L-Tryptophan + H2O in the c0pr. L serine hydro lyase adding indole L tryptophan forming (EC 4.2.1.122, 4.2.1.20), encoded by fig|6666666.670881.peg.1535 and fig|6666666.670881.peg.1529.
- NH3 + Chorismate -> H2O + Pyruvate + H+ + Anthranilate in the c0pr. chorismate pyruvate lyase amino accepting anthranilate forming (EC 4.1.3.27), encoded by fig|6666666.670881.peg.1531 and fig|6666666.670881.peg.1530.
- Chorismate -> Prephenate in the c0pr. Chorismate pyruvatemutase (EC 5.4.99.5), encoded by unknown gene.
- Prephenate + NAD -> p-hydroxyphenylpyruvate + NADH + CO2 in the c0pr. Prephenate:NAD+ oxidoreductase(decarboxylating) (EC 1.3.1.12), encoded by fig|6666666.670881.peg.1237.
- NADP + Prephenate -> NADPH + CO2 + p-hydroxyphenylpyruvate in the c0pr. Prephenate:NADP+ oxidoreductase(decarboxylating) (EC 1.3.1.13), encoded by fig|6666666.670881.peg.1237.
- H+ + Prephenate -> Phenylpyruvate + H2O + CO2 in the c0pr. prephenate hydro lyase decarboxylating phenylpyruvate forming (EC 4.2.1.51, 4.2.1.91), encoded by fig|6666666.670881.peg.286 or fig|6666666.670881.peg.1240.
- Pretyrosine + Oxaloacetate <-> L-Aspartate + Prephenate in the c0pr. L arogenate 2 oxoglutarate aminotransferase (EC 2.6.1.57, 2.6.1.78), encoded by fig|6666666.670881.peg.1239 or fig|6666666.670881.peg.3043.
- NADP + Shikimate <-> 3-Dehydroshikimate + NADPH + H+ in the c0pr. Shikimate NADP plus 3 oxidoreductase (EC 1.1.1.25, 1.1.1.282), encoded by fig|6666666.670881.peg.748.
- H+ + Pretyrosine -> H2O + CO2 + L-Phenylalanine in the c0pr. L arogenate hydro lyase decarboxylating L phenylalanine forming (EC 4.2.1.51, 4.2.1.91), encoded by fig|6666666.670881.peg.286.
- H2O + Phosphoenolpyruvate + D-Erythrose4-phosphate -> Phosphate + DAHP in the c0pr. Phosphoenolpyruvate D erythrose 4 phosphate C 1 carboxyvinyltransferase phosphate hydrolysing 2 carboxy 2 oxoethyl forming (EC 2.5.1.54, 4.1.2.15), encoded by unknown gene and fig|6666666.670881.peg.1238 and unknown gene.
- DAHP -> 5-Dehydroquinate + Phosphate in the c0pr. 2 Dehydro 3 deoxy D arabino heptonate 7 phosphate phosphate lyase cyclyzing (EC 4.2.3.4), encoded by fig|6666666.670881.peg.1771.
- 5-Dehydroquinate -> H2O + 3-Dehydroshikimate in the c0pr. 3-Dehydroquinate hydro-lyase (EC 4.2.1.10), encoded by fig|6666666.670881.peg.2399.